Populus_trichocarpa_SEED_model (dengxiao01/model_contorl): Riboflavin metabolism
Organism: Populus trichocarpa
15 reactions and 10 genes.
The model file names no subsystems; reactions are grouped by the subsystem or pathway that their identifiers have in BiGG, VMH, KEGG or MetaCyc, so a group may be only a fragment of its pathway.

- H2O + FAD => AMP + FMN + 2 H+ in the cytosol_0. FAD nucleotidohydrolase (EC 3.6.1.18, 3.6.1.9), encoded by Potri.016G045300.1 or Potri.006G192800.1.
- ATP + FMN <=> PPi + FAD in the cytosol_0. ATP:FMN adenylyltransferase (EC 2.7.7.2), encoded by unknown gene.
- H2O + FMN <=> Phosphate + Riboflavin in the cytosol_0. Riboflavin-5-phosphate phosphohydrolase (acid optimum) (EC 3.1.3.-, 3.1.3.102, 3.1.3.2), encoded by unknown gene.
- ATP + Riboflavin => ADP + FMN + H+ in the cytosol_0. ATP:riboflavin 5'-phosphotransferase (EC 2.7.1.26), encoded by Potri.005G183400.1.
- H2O + FAD => AMP + FMN + 2 H+ in the stroma_0. FAD nucleotidohydrolase (EC 3.6.1.18, 3.6.1.9), encoded by Potri.016G045300.1 or Potri.006G192800.1.
- ATP + FMN <=> PPi + FAD in the stroma_0. ATP:FMN adenylyltransferase (EC 2.7.7.2), encoded by unknown gene.
- H2O + FMN <=> Phosphate + Riboflavin in the stroma_0. Riboflavin-5-phosphate phosphohydrolase (acid optimum) (EC 3.1.3.-, 3.1.3.102, 3.1.3.2), encoded by unknown gene.
- ATP + Riboflavin => ADP + FMN + H+ in the stroma_0. ATP:riboflavin 5'-phosphotransferase (EC 2.7.1.26), encoded by Potri.005G183400.1.
- 3 H2O + GTP => PPi + Formate + 3 H+ + 2,5-Diamino-6-(5'-phosphoribosylamino)-4-pyrimidineone in the stroma_0. GTP 7 8 8 9 dihydrolase diphosphate forming d0 (EC 3.5.4.25), encoded by Potri.001G310500.1 or Potri.001G234900.1 or Potri.007G097300.1 or Potri.017G050400.1.
- H2O + H+ + 2,5-Diamino-6-(5'-phosphoribosylamino)-4-pyrimidineone => NH3 + 5-Amino-6--5-phosphoribosylaminouracil in the stroma_0. 2 5 Diamino 6 hydroxy 4 5 phosphoribosylamino pyrimidine 2 aminohydrolase d0 (EC 3.5.4.26), encoded by Potri.019G054000.1.
- NADP + 5-Amino-6--5-phosphoribitylaminouracil <=> NADPH + H+ + 5-Amino-6--5-phosphoribosylaminouracil in the stroma_0. 5-amino-6-(5-phosphoribitylamino)uracil:NADP+ 1'-oxidoreductase (EC 1.1.1.193), encoded by Potri.019G054000.1.
- H2O + 5-Amino-6--5-phosphoribitylaminouracil <=> Phosphate + 4--1-D-Ribitylamino-5-aminouracil in the stroma_0. pyrimidine phosphatase (EC 3.1.3.-, 3.1.3.104), encoded by unknown gene.
- 4--1-D-Ribitylamino-5-aminouracil + 3-4-dihydroxy-2-butanone4-phosphate <=> 2 H2O + Phosphate + H+ + 6-7-Dimethyl-8--1-D-ribityllumazine in the stroma_0. 5 amino 6 D ribitylaminouracil butanedionetransferase d0 (EC 2.5.1.78), encoded by Potri.007G146000.1 or Potri.017G001800.1.
- H+ + 2 6-7-Dimethyl-8--1-D-ribityllumazine => Riboflavin + 4--1-D-Ribitylamino-5-aminouracil in the stroma_0. 6 7 Dimethyl 8 1 D ribityllumazine 6 7 dimethyl 8 1 D ribityllumazine 2 3 butanediyltransferase d0 (EC 2.5.1.9), encoded by unknown gene.
- D-Ribulose5-phosphate => Formate + H+ + 3-4-dihydroxy-2-butanone4-phosphate in the stroma_0. D ribulose 5 phosphate formate lyase L 3 4 dihydroxybutan 2 one 4 phosphate forming d0 (EC 4.1.99.12), encoded by Potri.001G310500.1 or Potri.001G234900.1 or Potri.007G097300.1 or Potri.017G050400.1.